De Novo Triacylglycerol Biosynthesis TG(14:0/22:4(7Z,10Z,13Z,16Z)/18:3(9Z,12Z,15Z)) (SMP0151291)

Organism: Bos taurus
Category: Metabolite Pathway / Metabolic
Propagated by homology from SMP0016728

Summary:
A triglyceride (TG, triacylglycerol, TAG, or triacylglyceride) is an ester derived from glycerol and three fatty acids. Triglycerides are the main constituents of body fat in humans and other animals, as well as vegetable fat. They are also present in the blood to enable the bidirectional transference of adipose fat and blood glucose from the liver, and are a major component of human skin oils. (Wikipedia) De novo biosynthesis of triglycerides is also known as the phosphatidic acid pathway, and it is mainly associated with the liver and adipose tissue. All membrane-localized enzymes are coloured dark green in the image. First, dihydroxyacetone phosphate (or glycerone phosphate) from glycolysis is used by the cytosolic enzyme glycerol-3-phosphate dehydrogenase [NAD(+)] to synthesize sn-glycerol 3-phosphate. Second, the mitochondrial outer membrane enzyme glycerol-3-phosphate acyltransferase esterifies an acyl-group to the sn-1 position of sn-glycerol 3-phosphate to form 1-acyl-sn-glycerol 3-phosphate (lysophosphatidic acid or LPA). The next three steps are localized to the endoplasmic reticulum membrane. The enzyme 1-acyl-sn-glycerol-3-phosphate acyltransferase converts LPA into phosphatidic acid (1,2-diacyl-sn-glycerol 3-phosphate) by esterifying an acyl-group to the sn-2 position of the glycerol backbone. Next, magnesium-dependent phosphatidate phosphatase catalyzes the conversion of phosphatidic acid into diacylglycerol. Last, the enzyme diacylglycerol O-acyltransferase synthesizes triacylglycerol from diacylglycerol and a fatty acyl-CoA.

Reactions among these elements:
1. Dihydroxyacetone phosphate + NADH => Glycerol 3-phosphate + NAD; enzyme: Glycerol-3-phosphate dehydrogenase [NAD(+)], cytoplasmic (GPD1)
2. Tetradecanoyl-CoA  + Glycerol 3-phosphate => Coenzyme A + LysoPA(14:0/0:0); enzyme: Glycerol-3-phosphate acyltransferase (GNPAT), glycerol-3-phosphate acyltransferase
3. LysoPA(14:0/0:0) + Adrenoyl-CoA => Coenzyme A + PA(14:0/22:4(7Z,10Z,13Z,16Z)); enzyme: 1-Acyl-sn-glycerol-3-phosphate acyltransferase (AGPAT1)
4. PA(14:0/22:4(7Z,10Z,13Z,16Z)) + Water => DG(14:0/22:4(7Z,10Z,13Z,16Z)/0:0) + Phosphate; enzyme: Phosphatidate phosphatase
5. DG(14:0/22:4(7Z,10Z,13Z,16Z)/0:0) + α-Linolenoyl-CoA => TG(14:0/22:4(7Z,10Z,13Z,16Z)/18:3(9Z,12Z,15Z)) + Coenzyme A; enzyme: Diacylglycerol O-acyltransferase

Proteins:
Glycerol-3-phosphate dehydrogenase [NAD(+)], cytoplasmic (GPD1, Q5EA88)

Metabolites:
Adrenoyl-CoA; Coenzyme A; DG(14:0/22:4(7Z,10Z,13Z,16Z)/0:0); Dihydroxyacetone phosphate; Glycerol 3-phosphate; Hydrogen Ion; LysoPA(14:0/0:0); NAD; NADH; PA(14:0/22:4(7Z,10Z,13Z,16Z)); Phosphate; Tetradecanoyl-CoA ; TG(14:0/22:4(7Z,10Z,13Z,16Z)/18:3(9Z,12Z,15Z)); Water; α-Linolenoyl-CoA

References:
PMID 16305752, PMID 16276094, PMID 11860120, PMID 19393038, PMID 11827942, PMID 12077321